Solanum_tuberosum_SEED_model (dengxiao01/model_contorl): superpathway of acetyl-CoA biosynthesis
Organism: Solanum tuberosum
5 reactions and 5 genes.
The model file names no subsystems; reactions are grouped by the subsystem or pathway that their identifiers have in BiGG, VMH, KEGG or MetaCyc, so a group may be only a fragment of its pathway.

1. RXN0-1132 (rxn25977_n0), EC 1.8.1.4
   NAD + Pyruvate-dehydrogenase-dihydrolipoate ⇌ NADH + H+ + Pyruvate-dehydrogenase-lipoate  (nucleus_0)
   Genes: PGSC0003DMT400007182 or PGSC0003DMT400069799

2. dihydrolipoyl acetyltransferase d0 (rxn25978_d0), EC 2.3.1.12
   CoA + Pyruvate-dehydrogenase-acetylDHlipoyl → Acetyl-CoA + Pyruvate-dehydrogenase-dihydrolipoate  (stroma_0)
   Genes: PGSC0003DMT400048225 or PGSC0003DMT400023831 or PGSC0003DMT400033754

3. RXN0-1132 (rxn25977_d0), EC 1.8.1.4
   NAD + Pyruvate-dehydrogenase-dihydrolipoate ⇌ NADH + H+ + Pyruvate-dehydrogenase-lipoate  (stroma_0)
   Genes: PGSC0003DMT400007182 or PGSC0003DMT400069799

4. dihydrolipoyl acetyltransferase m0 (rxn25978_m0), EC 2.3.1.12
   CoA + Pyruvate-dehydrogenase-acetylDHlipoyl → Acetyl-CoA + Pyruvate-dehydrogenase-dihydrolipoate  (mitochondria_0)
   Genes: PGSC0003DMT400048225 or PGSC0003DMT400023831 or PGSC0003DMT400033754

5. RXN0-1132 (rxn25977_m0), EC 1.8.1.4
   NAD + Pyruvate-dehydrogenase-dihydrolipoate ⇌ NADH + H+ + Pyruvate-dehydrogenase-lipoate  (mitochondria_0)
   Genes: PGSC0003DMT400007182 or PGSC0003DMT400069799

Genes: PGSC0003DMT400007182, PGSC0003DMT400069799, PGSC0003DMT400048225, PGSC0003DMT400023831, PGSC0003DMT400033754